Polyketide sugar unit biosynthesis in Corynebacterium diphtheriae (strain 31A)
Subsystem of Path2Models BMID000000141364, a genome-scale metabolic model of Corynebacterium diphtheriae (strain 31A). It holds 4 reactions and 6 genes.
The model assigns no subsystems; reactions are grouped by the KEGG pathway of their KEGG reaction, so a group may be only a fragment of its pathway. Arrows are two-way because the pipeline did not curate directions.

1. dTDP-6-deoxy-L-talose:NADP+ 4-oxidoreductase (MNXR19172_i), EC 1.1.1.133, 1.1.1.134
   H(+) + dTDP-4-dehydro-6-deoxy-L-mannose(2-) + NADPH <=> NADP(+) + dTDP-6-deoxy-beta-L-mannose  (intracellular)
   Genes: CD31A_0364 or MetaCyc_GH9X_378_MONOMER

2. dTDP-4-dehydro-6-deoxy-D-glucose 3,5-epimerase (MNXR20325_i), EC 5.1.3.13
   dTDP-4-dehydro-6-deoxy-L-mannose(2-) <=> dTDP-4-dehydro-6-deoxy-alpha-D-glucose  (intracellular)
   Genes: CD31A_0364 or MetaCyc_GH9X_378_MONOMER

3. dTDPglucose 4,6-hydro-lyase (MNXR5009_i), EC 4.2.1.46
   H2O + dTDP-4-dehydro-6-deoxy-alpha-D-glucose <=> dTDP-alpha-D-glucose  (intracellular)
   Genes: CD31A_0365 or MetaCyc_GH9X_379_MONOMER

4. dTTP:alpha-D-glucose-1-phosphate thymidylyltransferase (MNXR31449_i), EC 2.7.7.24, 2.7.7.33
   H(+) + diphosphate(3-) + dTDP-alpha-D-glucose <=> H(+) + dTTP(3-) + alpha-D-glucose 1-phosphate(2-)  (intracellular)
   Genes: CD31A_0363 or MetaCyc_GH9X_377_MONOMER

Genes: CD31A_0364, MetaCyc_GH9X_378_MONOMER, CD31A_0365, MetaCyc_GH9X_379_MONOMER, CD31A_0363, MetaCyc_GH9X_377_MONOMER